SRR9205694.asm1 (Gibbons-Lab/2021_microbiome_course_data): Transport, solvent extrusion
Organism: an organism or community that the file does not name
16 reactions and 7 genes.
The model file names no subsystems; reactions are grouped by the subsystem or pathway that their identifiers have in BiGG, VMH, KEGG or MetaCyc, so a group may be only a fragment of its pathway.

1. Ampicilin  transport out via proton antiport TtgABC system  cytoplasmexternal
   Ampicillin [cytosol] + H+ [periplasm] -> Ampicillin [extracellular space] + H+ [cytosol]
   Genes: k141_35_121 or (k141_39_45 and k141_44_120 and k141_53_71)

2. Ampicilin  transport out via proton antiport TtgABC system  periplasmexternal
   Ampicillin [periplasm] + H+ [periplasm] -> Ampicillin [extracellular space] + H+ [cytosol]
   Genes: k141_35_121 or (k141_39_45 and k141_44_120 and k141_53_71)

3. Chloramphenicol extrusion
   Chloramphenicol [cytosol] + H+ [periplasm] -> Chloramphenicol [extracellular space] + H+ [cytosol]
   Genes: k141_35_121 or (k141_39_45 and k141_44_120 and k141_53_71)

4. Chloramphenicol extrusion via ABC system
   ATP [cytosol] + Chloramphenicol [cytosol] + H2O [cytosol] -> ADP [cytosol] + Chloramphenicol [extracellular space] + H+ [cytosol] + Phosphate [cytosol]
   Genes: k141_33_76

5. Formaldehyde extrusion pump
   Formaldehyde [cytosol] + H+ [periplasm] -> Formaldehyde [extracellular space] + H+ [cytosol]
   Genes: k141_39_47 and k141_53_71

6. Formaldehyde extrusion  pp
   Formaldehyde [cytosol] + H+ [periplasm] -> Formaldehyde [periplasm] + H+ [cytosol]
   Genes: k141_35_76

7. Indole transport out via proton antiport  cytosolexternal
   H+ [periplasm] + Indole [cytosol] -> H+ [cytosol] + Indole [extracellular space]
   Genes: k141_35_121 or (k141_39_45 and k141_44_120 and k141_53_71)

8. Indole transport out via proton antiport  periplasmexternal
   H+ [periplasm] + Indole [periplasm] -> H+ [cytosol] + Indole [extracellular space]
   Genes: k141_35_121 or (k141_39_45 and k141_44_120 and k141_53_71)

9. M xylene  transport out via proton antiport  cytosolexternal
   H+ [periplasm] + M-Xylene [cytosol] -> H+ [cytosol] + M-Xylene [extracellular space]
   Genes: k141_35_121 or (k141_39_45 and k141_44_120 and k141_53_71)

10. M xylene transport out via proton antiport  periplasmexternal
   H+ [periplasm] + M-Xylene [periplasm] -> H+ [cytosol] + M-Xylene [extracellular space]
   Genes: k141_35_121 or (k141_39_45 and k141_44_120 and k141_53_71)

11. Phenylethanol extrusiont via ABC system
   ATP [cytosol] + H2O [cytosol] + Phenylethyl alcohol [cytosol] -> ADP [cytosol] + H+ [cytosol] + Phenylethyl alcohol [extracellular space] + Phosphate [cytosol]
   Genes: k141_33_76

12. P xylene  transport out via proton antiport  cytosolexternal
   H+ [periplasm] + P-methyltoluene [cytosol] -> H+ [cytosol] + P-methyltoluene [extracellular space]
   Genes: k141_35_121 or (k141_39_45 and k141_44_120 and k141_53_71)

13. P xylene transport out via proton antiport  periplasmexternal
   H+ [periplasm] + P-methyltoluene [periplasm] -> H+ [cytosol] + P-methyltoluene [extracellular space]
   Genes: k141_35_121 or (k141_39_45 and k141_44_120 and k141_53_71)

14. Toluene  transport out via proton antiport  cytosolexternal
   H+ [periplasm] + Toluene [cytosol] -> H+ [cytosol] + Toluene [extracellular space]
   Genes: k141_35_121 or (k141_39_45 and k141_44_120 and k141_53_71)

15. Toluene transport out via proton antiport  periplasmexternal
   H+ [periplasm] + Toluene [periplasm] -> H+ [cytosol] + Toluene [extracellular space]
   Genes: k141_35_121 or (k141_39_45 and k141_44_120 and k141_53_71)

16. Tetracycline transport via TtgABC  system
   H+ [periplasm] + Tetracycline [cytosol] -> H+ [cytosol] + Tetracycline [extracellular space]
   Genes: k141_35_121 or (k141_39_45 and k141_44_120 and k141_53_71)

Genes: k141_35_121, k141_39_45, k141_44_120, k141_53_71, k141_33_76, k141_39_47, k141_35_76